D-Amino acid metabolism - Treponema pallidum subsp. pertenue Gauthier
KEGG pathway tpg00470
Organism: Treponema pallidum subsp. pertenue Gauthier (Prokaryotes > Bacteria > Spirochaetota > Treponema)
Derived from the reference map by orthology, which does not show that the pathway is active here.
Class: Metabolism > Metabolism of other amino acids

Reactions:
L-Alanine <=> D-Alanine (R00401, EC 5.1.1.1). Catalysed by alanine racemase: alr (TPEGAU_0681).
D-Alanine => D-Alanyl-D-alanine. ATP + 2 D-Alanine <=> ADP + Orthophosphate + D-Alanyl-D-alanine (R01150, EC 6.3.2.4). Catalysed by D-alanine-D-alanine ligase: ddl (TPEGAU_0670).
D-Glutamate => UDP-N-acetylmuramoyl-L-alanyl-D-glutamate. ATP + UDP-N-acetylmuramoyl-L-alanine + D-Glutamate <=> ADP + Orthophosphate + UDP-N-acetylmuramoyl-L-alanyl-D-glutamate (R02783, EC 6.3.2.9). Catalysed by UDP-N-acetylmuramoylalanine--D-glutamate ligase: murD (TPEGAU_0903).
L-Glutamate <=> D-Glutamate (R00260, EC 5.1.1.3). Catalysed by glutamate racemase: murI (TPEGAU_0406).
